# Cardiolipin Biosynthesis CL(14:0/16:0/22:0/23:0) (SMP0274321)

Organism: Mus musculus
Category: Metabolite Pathway / Metabolic

## Description
Cardiolipin (CL) is an important component of the inner mitochondrial membrane where it constitutes about 20% of the total lipid composition. It is essential for the optimal function of numerous enzymes that are involved in mitochondrial energy metabolism (Wikipedia). Cardiolipin biosynthesis occurs mainly in the mitochondria, but there also exists an alternative synthesis route for CDP-diacylglycerol that takes place in the endoplasmic reticulum. This second route may supplement this pathway. All membrane-localized enzymes are coloured dark green in the image. First, dihydroxyacetone phosphate (or glycerone phosphate) from glycolysis is used by the cytosolic enzyme glycerol-3-phosphate dehydrogenase [NAD(+)] to synthesize sn-glycerol 3-phosphate. Second, the mitochondrial outer membrane enzyme glycerol-3-phosphate acyltransferase esterifies an acyl-group to the sn-1 position of sn-glycerol 3-phosphate to form 1-acyl-sn-glycerol 3-phosphate (lysophosphatidic acid or LPA). Third, the enzyme 1-acyl-sn-glycerol-3-phosphate acyltransferase converts LPA into phosphatidic acid (PA or 1,2-diacyl-sn-glycerol 3-phosphate) by esterifying an acyl-group to the sn-2 position of the glycerol backbone. PA is then transferred to the inner mitochondrial membrane to continue cardiolipin synthesis. Fourth, magnesium-dependent phosphatidate cytidylyltransferase catalyzes the conversion of PA into CDP-diacylglycerol. Fifth, CDP-diacylglycerol--glycerol-3-phosphate 3-phosphatidyltransferase synthesizes phosphatidylglycerophosphate (PGP). Sixth, phosphatidylglycerophosphatase and protein-tyrosine phosphatase dephosphorylates PGP to form phosphatidylglycerol (PG). Last, cardiolipin synthase catalyzes the synthesis of cardiolipin by transferring a phosphatidyl group from a second CDP-diacylglycerol to PG. It requires a divalent metal cation cofactor.

## References
PMID 3027100, PMID 3755721, PMID 3015943, PMID 1721057, PMID 16682971, PMID 16141072